L_lactis_3A (DriesClose/Validation-PaRMMoSaHN): L-leucine degradation IV (Stickland reaction)
Organism: an organism or community that the file does not name
3 reactions and 1 gene.

- 2-Oxoglutarate + L-Leucine <=> L-Glutamate + 4MOP in the cytosol. L-Leucine:2-oxoglutarate aminotransferase (EC 2.6.1.42), encoded by EABAIN_06920.
- 2-Oxoglutarate + L-Valine <=> L-Glutamate + 3-Methyl-2-oxobutanoate in the cytosol. L-Valine:2-oxoglutarate aminotransferase (EC 2.6.1.42), encoded by EABAIN_06920.
- 2-Oxoglutarate + L-Isoleucine <=> L-Glutamate + 3MOP in the cytosol. L-Isoleucine:2-oxoglutarate aminotransferase (EC 2.6.1.42), encoded by EABAIN_06920.